# De Novo Triacylglycerol Biosynthesis TG(21:0/a-13:0/16:0) (SMP0035523, PW036425)

Organism: Homo sapiens
Category: Metabolic

## Summary
A triglyceride (TG, triacylglycerol, TAG, or triacylglyceride) is an ester derived from glycerol and three fatty acids. Triglycerides are the main constituents of body fat in humans and other animals, as well as vegetable fat. They are also present in the blood to enable the bidirectional transference of adipose fat and blood glucose from the liver, and are a major component of human skin oils. (Wikipedia) De novo biosynthesis of triglycerides is also known as the phosphatidic acid pathway, and it is mainly associated with the liver and adipose tissue. All membrane-localized enzymes are coloured dark green in the image. First, dihydroxyacetone phosphate (or glycerone phosphate) from glycolysis is used by the cytosolic enzyme glycerol-3-phosphate dehydrogenase [NAD(+)] to synthesize sn-glycerol 3-phosphate. Second, the mitochondrial outer membrane enzyme glycerol-3-phosphate acyltransferase esterifies an acyl-group to the sn-1 position of sn-glycerol 3-phosphate to form 1-acyl-sn-glycerol 3-phosphate (lysophosphatidic acid or LPA). The next three steps are localized to the endoplasmic reticulum membrane. The enzyme 1-acyl-sn-glycerol-3-phosphate acyltransferase converts LPA into phosphatidic acid (1,2-diacyl-sn-glycerol 3-phosphate) by esterifying an acyl-group to the sn-2 position of the glycerol backbone. Next, magnesium-dependent phosphatidate phosphatase catalyzes the conversion of phosphatidic acid into diacylglycerol. Last, the enzyme diacylglycerol O-acyltransferase synthesizes triacylglycerol from diacylglycerol and a fatty acyl-CoA.

## Proteins
Glycerol-3-phosphate acyltransferase 1, mitochondrial (GPAM, Q9HCL2); Glycerol-3-phosphate dehydrogenase [NAD(+)], cytoplasmic (GPD1, P21695); 1-acyl-sn-glycerol-3-phosphate acyltransferase alpha (AGPAT1, Q99943); Diacylglycerol O-acyltransferase 1 (DGAT1, O75907); Phosphatidate phosphatase LPIN1 (LPIN1, Q14693)

## Metabolites
Anteisotridecanoyl-CoA; Coenzyme A; DG(21:0/a-13:0/0:0); Dihydroxyacetone phosphate; Glycerol 3-phosphate; Heneicosanoyl-CoA; Hydrogen Ion; LPA(21:0/0:0); NAD; NADH; PA(21:0/a-13:0); Palmityl-CoA; Phosphate; TG(21:0/a-13:0/16:0); Water

## Reactions and transport
1. NADH + Dihydroxyacetone phosphate + Hydrogen Ion => NAD + Glycerol 3-phosphate; catalyst: Glycerol-3-phosphate dehydrogenase [NAD(+)], cytoplasmic (GPD1)
2. Heneicosanoyl-CoA + Glycerol 3-phosphate => Coenzyme A + LPA(21:0/0:0); catalyst: Glycerol-3-phosphate acyltransferase 1, mitochondrial (GPAM)
3. Anteisotridecanoyl-CoA + LPA(21:0/0:0) => Coenzyme A + PA(21:0/a-13:0); catalyst: 1-acyl-sn-glycerol-3-phosphate acyltransferase alpha (AGPAT1)
4. Water + PA(21:0/a-13:0) => DG(21:0/a-13:0/0:0) + Phosphate; catalyst: Phosphatidate phosphatase LPIN1 (LPIN1)
5. DG(21:0/a-13:0/0:0) + Palmityl-CoA => Coenzyme A + TG(21:0/a-13:0/16:0); catalyst: Diacylglycerol O-acyltransferase 1 (DGAT1)

## Linked pathways
Glycolysis via Dihydroxyacetone phosphate

## References
PMID 18238778, PMID 21873652, PMID 16214399, PMID 8944226, PMID 24549054, PMID 7772607, PMID 14702039, PMID 17974005